Phenazine biosynthesis in Pseudomonas aeruginosa PAO1
Subsystem of iPAE1146_1 (CMMrB/MetabolicNetworkCCBH4851), a genome-scale metabolic model of Pseudomonas aeruginosa PAO1. It holds 8 reactions and 20 genes.

reaction | equation | compartment | EC | gene rule | PMID
rxn13801: phenazine-1-carboxylic acid synthesis, step 1 | L-Glutamine + Chorismate ⇌ L-Glutamate + 2-amino-2-deoxyisochorismic acid | cytoplasm | 2.6.1.86 | phzE1 or phzE2 | -
rxn13890: phenazine-1-carboxamide synthetase | H2O + ATP + L-Glutamine + phenazine-1-carboxylic acid ⇌ 2 H+ + L-Glutamate + PPi + AMP + phenazine-1-carboxamide | cytoplasm | - | phzH | -
rxn13823: phenazine-1-carboxylic acid synthesis, step 2 | H2O + 2-amino-2-deoxyisochorismic acid ⇌ H+ + Pyruvate + trans-2,3-dihydro-3-hydroxyanthranilic acid | cytoplasm | 3.3.2.15 | phzD1 or phzD2 | -
rxn08103: alanine transaminase | L-Alanine + Pyridoxal phosphate ⇌ Pyruvate + Pyridoxamine phosphate | cytoplasm | - | glyA1 or glyA2 or glyA3 | -
rxn13885: phenazine-1-carboxylic acid synthesis, step 3 | 2 trans-2,3-dihydro-3-hydroxyanthranilic acid ⇌ 4 H+ + 2 H2O + CO2 + phenazine-1-carboxylic acid | cytoplasm | - | (phzA2 and phzB2 and phzC2 and phzF2 and phzG2) or (phzA1 and phzB1 and phzC1 and phzF1 and phzG1) | -
rxn13787: pyocyanin synthesis | NADH + H+ + O2 + phenazine-1-carboxylic acid ⇌ NAD + H2O + CO2 + 1-hydroxyphenazine | cytoplasm | 1.14.13.218 | phzS | -
rxn13798: probable phenazine-specific methyltransferase | S-Adenosyl-L-methionine + phenazine-1-carboxylic acid ⇌ S-Adenosyl-homocysteine + 5-methylphenazine-1-carboxylic acid betaine | cytoplasm | - | phzM | -
rxn13896: pyocyanin synthesis | NADH + H+ + O2 + 5-methylphenazine-1-carboxylic acid betaine ⇌ NAD + H2O + CO2 + Pyocyanine | cytoplasm | - | phzS | -